Galactose metabolism in an organism or community that the file does not name
Subsystem of SRR9275450.asm1 (Gibbons-Lab/2021_microbiome_course_data), a genome-scale metabolic model of an organism or community that the file does not name. It holds 3 reactions and 2 genes.
The model file names no subsystems; reactions are grouped by the subsystem or pathway that their identifiers have in BiGG, VMH, KEGG or MetaCyc, so a group may be only a fragment of its pathway.

1. Galactose-6-phosphate isomerase
   D-Galactose 6-phosphate ⇌ D-Tagatose 6-phosphate  (cytosol)

2. Galactose 1 phosphate uridylyltransferase, EC 2.7.7.10, 2.7.7.64
   Alpha-D-Galactose 1-phosphate + H+ + UTP ⇌ Diphosphate + UDPgalactose  (cytosol)
   Genes: k141_21_41

3. Raffinose galactohydrolase, EC 3.2.1.22
   H2O + Raffinose → D-Galactose + Sucrose  (cytosol)
   Genes: k141_17_7

Genes: k141_21_41, k141_17_7